Cell wall biosynthesis in Enterococcus faecalis T4
Subsystem of AGORA2 Enterococcus faecalis T4, a genome-scale metabolic model of Enterococcus faecalis T4, version 2.01. It holds 58 reactions and 27 genes.

reaction | equation | compartment | EC | gene rule | PMID
CDP-glycerol polyglycerophosphate glycerophosphotransferase | N-Acetyl-beta-D-mannosaminyl-1,4-N-acetyl-D- glucosaminyldiphosphoundecaprenol + 45 CDPglycerol <=> 45 CMP + 45 H+ + Prenol-45n teichoic acid | cytosol | - | WUA_RS08765 and unknown gene | -
D-alanine-polyphosphoribitol ligase | 45 D-alanine + 45 ATP + Prenol-45n teichoic acid => 45 AMP + 45 H2O + 45 Diphosphate + Prenol-45n teichoic acid-alanine substituted | cytosol | - | WUA_RS15525 and WUA_RS15530 and WUA_RS15520 and WUA_RS15535 | -
Teichoic acid D-alanine substituted export | Peptidoglycan polymer (n-1 subunits) + Prenol-45n teichoic acid-alanine substituted <=> glycerol teichoic acid (n=45), linked, D-ala substituted + Undecaprenyl phosphate | cytosol | - | WUA_RS13240 and WUA_RS13245 | -
UDP-N-acetylglucosamine:undecaprenylphosphate N-acetylglucosamine -1-phosphate transferase | UDP-N-acetyl-alpha-D-glucosamine(2-) + Undecaprenyl phosphate => UMP + Undecaprenyl diphospho N-acetyl-glucosamine | cytosol | 2.7.8.33 | WUA_RS13300 | -
Minor teichoic acid synthesis (n=30) | H2O + 30 UDP-N-acetyl-D-galactosamine(2-) + 30 UDPglucose <=> minor teichoic acid (acetylgalactosamine glucose phosphate, n=30) + 30 UDP + 30 UMP | cytosol | - | - | -
phospho-N-acetylmuramoyl-pentapeptide-transferase (gamma-glutamate) | UDP-N-acetylmuramoyl-L-alanyl-gamma-D-glutamyl-L-lysyl-D-alanyl-D-alanine + Undecaprenyl phosphate => Undecaprenyl-diphospho-N-acetylmuramoyl-L-alanyl-gamma-D-glutamyl-L-lysyl-D-alanyl-D-alanine + UMP | cytosol | 2.7.8.13 | WUA_RS07825 | -
UDP-N-acetylglucosamine-N-acetylmuramyl-(pentapeptide)pyrophosphoryl-undecaprenol N-acetylglucosamine transferase | Undecaprenyl-diphospho-N-acetylmuramoyl-L-alanyl-gamma-D-glutamyl-L-lysyl-D-alanyl-D-alanine + UDP-N-acetyl-alpha-D-glucosamine(2-) => H+ + Undecaprenyl-diphospho-N-acetylmuramoyl-(N-acetylglucosamine)-L-alanyl-gamma-D-glutamyl-L-lysyl-D-alanyl-D-alanine + UDP | cytosol | 2.4.1.227 | WUA_RS07835 | -
glutamine synthetase (uaaGgla) | ATP + Ammonium + Undecaprenyl-diphospho-N-acetylmuramoyl-(N-acetylglucosamine)-L-alanyl-gamma-D-glutamyl-L-lysyl-D-alanyl-D-alanine => ADP + H+ + phosphate + Undecaprenyl-diphospho-N-acetylmuramoyl-(N-acetylglucosamine)-L-alanyl-D-isoglutaminyl-L-lysyl-D-alanyl-D-alanine | cytosol | 6.3.1.2 | WUA_RS13135 | -
phospho-N-acetylmuramoyl-pentapeptide-transferase (meso-2,6-diaminopimelate) | Undecaprenyl phosphate + UDP-N-acetylmuramoyl-L-alanyl-D-glutamyl-meso-2,6-diaminopimeloyl-D-alanyl-D-alanine => Undecaprenyl-diphospho-N-acetylmuramoyl-L-alanyl-D-glutamyl-meso-2,6-diaminopimeloyl-D-alanyl-D-alanine + UMP | cytosol | 2.7.8.13 | WUA_RS07825 | -
UDP-N-acetylglucosamine-N-acetylmuramyl-(pentapeptide)pyrophosphoryl-undecaprenol N-acetylglucosamine transferase | UDP-N-acetyl-alpha-D-glucosamine(2-) + Undecaprenyl-diphospho-N-acetylmuramoyl-L-alanyl-D-glutamyl-meso-2,6-diaminopimeloyl-D-alanyl-D-alanine => H+ + Undecaprenyl-diphospho-N-acetylmuramoyl-(N-acetylglucosamine)-L-ala-D-glu-meso-2,6-diaminopimeloyl-D-ala-D-ala + UDP | cytosol | 2.4.1.227 | WUA_RS07835 | -
glutamine synthetase (uaagmda) | ATP + Ammonium + Undecaprenyl-diphospho-N-acetylmuramoyl-(N-acetylglucosamine)-L-ala-D-glu-meso-2,6-diaminopimeloyl-D-ala-D-ala => ADP + H+ + phosphate + Undecaprenyl-diphospho-N-acetylmuramoyl-(N-acetylglucosamine)-L-alanyl-D-glutaminyl-meso-2,6-diaminopimeloyl-D-alanyl-D-alanine | cytosol | 6.3.1.2 | WUA_RS13135 | -
Peptidoglycan subunit synthesis | Peptidoglycan polymer (n-1 subunits) + H+ + Undecaprenyl-diphospho-N-acetylmuramoyl-(N-acetylglucosamine)-L-ala-D-glu-meso-2,6-diaminopimeloyl-D-ala-D-ala => Peptidoglycan polymer (n subunits) + CO2 + Undecaprenyl diphosphate | cytosol | - | WUA_RS11520 or WUA_RS08645 or WUA_RS06350 | -
undecaprenyl-diphosphatase | H2O + Undecaprenyl diphosphate => H+ + phosphate + Undecaprenyl phosphate | cytosol | 3.6.1.27 | WUA_RS14305 | -
Teichoic acid glucose substituted export | Peptidoglycan polymer (n-1 subunits) + Prenol-45n teichoic acid-glucose substituted <=> glycerol teichoic acid (n=45), linked, glucose substituted + Undecaprenyl phosphate | cytosol | - | WUA_RS13245 and WUA_RS13240 | -
Teichoic acid unsubstituted export | Peptidoglycan polymer (n-1 subunits) + Prenol-45n teichoic acid <=> glycerol teichoic acid (n=45), linked, unsubstituted + Undecaprenyl phosphate | cytosol | - | WUA_RS13240 and WUA_RS13245 | -
Polyglycerol-phosphate alpha-glucosyltransferase | Prenol-45n teichoic acid + 45 UDPglucose <=> 45 H+ + Prenol-45n teichoic acid-glucose substituted + 45 UDP | cytosol | - | - | -
Ethanolamine ammonia-lyase | Ethanolamine => Acetaldehyde + Ammonium | cytosol | 4.3.1.7 | WUA_RS10715 or WUA_RS10710 | -
glucosamine-1-phosphate N-acetyltransferase | Acetyl-CoA + D-Glucosamine 1-phosphate => N-Acetyl-D-glucosamine 1-phosphate + CoA + H+ | cytosol | 2.3.1.157 | 1169253.3.116_5_4.peg | -
glutamine synthetase (uaaAgld) | ATP + Ammonium + Undecaprenyl-diphospho-N-acetylmuramoyl-(N-acetylglucosamine)-L-alanyl-D-glutamyl-L-lysyl-D-alanyl-D-alanine => ADP + H+ + phosphate + Undecaprenyl-diphospho-N-acetylmuramoyl-(N-acetylglucosamine)-L-alanyl-D-glutaminyl-L-lysyl-D-alanyl-D-alanine | cytosol | 6.3.1.2 | WUA_RS13135 | -
Hexadecanoyl(palmitoyl)-glycerol-3-phosphate O-acyltransferase | Glycerol 3-phosphate + fa6coa,Iso-C16:0 CoA Isohexadecanoyl-CoA <=> 1-hexadecanoyl-sn-glycerol 3-phosphate + CoA | cytosol | - | unknown gene and WUA_RS16935 | -
isoheptadecanoyl-UDP-glucosyltransferase (monoglucosyl) | 1,2-Diisoheptadecanoyl-sn-glycerol + UDPglucose <=> H+ + Monoglucosyl-1,2 diisoheptadecanoylglycerol + UDP | cytosol | - | - | -
isoheptadecanoyl-UDP-glucosyltransferase (diglucosyl) | Monoglucosyl-1,2 diisoheptadecanoylglycerol + UDPglucose <=> Diglucosyl-1,2 diisoheptadecanoylglycerol + H+ + UDP | cytosol | - | - | -
isoheptadecanoyl-lipoteichoic acid synthesis (n=24), linked, unsubstituted | 24 CDPglycerol + Diglucosyl-1,2 diisoheptadecanoylglycerol <=> 24 CMP + 24 H+ + Isoheptadecanoyllipoteichoic acid (n=24), linked, unsubstituted | cytosol | 2.7.8.12 | - | -
Isoheptadecanoyl-lipoteichoic acid synthesis n=24 linked glucose substituted | Isoheptadecanoyllipoteichoic acid (n=24), linked, unsubstituted + 24 UDPglucose <=> 24 H+ + Isoheptadecanoyllipoteichoic acid (n=24), linked, glucose substituted + 24 UDP | cytosol | - | - | -
Isoheptadecanoyl-lipoteichoic acid synthesis n=24 unlinked D-alanine substituted | 24 D-alanine + 24 ATP + Isoheptadecanoyllipoteichoic acid (n=24), linked, unsubstituted => 24 AMP + 24 H2O + Isoheptadecanoyllipoteichoic acid (n=24), linked, D-alanine substituted + 24 Diphosphate | cytosol | - | WUA_RS15520 | -
isoheptadecanoyl-lipoteichoic acid synthesis (n=24), linked, N-acetylglucosamine substituted | Isoheptadecanoyllipoteichoic acid (n=24), linked, unsubstituted + 24 UDP-N-acetyl-alpha-D-glucosamine(2-) <=> 24 H+ + Isoheptadecanoyllipoteichoic acid (n=24), linked, N-acetyl-D-glucosamine + 24 UDP | cytosol | 2.7.8.- | WUA_RS13300 | -
phosphoglucosamine mutase | D-Glucosamine 1-phosphate <=> D-Glucosamine 6-phosphate | cytosol | 5.4.2.10 | 1169253.3.1923_3.peg or 1169253.3.2154_3.peg or 1169253.3.583_3.peg | -
Stearoyl-glycerol-3-phosphate O-acyltransferase | Glycerol 3-phosphate + Stearoyl-CoA (n-C18:0CoA) => 1-octadecanoyl-sn-glycerol 3-phosphate + CoA | cytosol | - | unknown gene and WUA_RS16935 | -
Stearoyl-UDP-glucosyltransferase monoglucosyl | 1,2-Diacyl-sn-glycerol (dioctadecanoyl, n-C18:0) + UDPglucose => H+ + Monoglucosyl-1,2 distearoylglycerol + UDP | cytosol | - | - | -
Stearoyl-UDP-glucosyltransferase diglucosyl | Monoglucosyl-1,2 distearoylglycerol + UDPglucose => Diglucosyl-1,2 distearoylglycerol + H+ + UDP | cytosol | - | - | -
stearoyl-lipoteichoic acid synthesis (n=24), linked, unsubstituted | 24 CDPglycerol + Diglucosyl-1,2 distearoylglycerol <=> 24 CMP + 24 H+ + Stearoyllipoteichoic acid (n=24), linked, unsubstituted | cytosol | 2.7.8.12 | - | -
Stearoyl-lipoteichoic acsd synthesis n=24 linked glucose substituted | Stearoyllipoteichoic acid (n=24), linked, unsubstituted + 24 UDPglucose <=> 24 H+ + Stearoyllipoteichoic acid (n=24), linked, glucose substituted + 24 UDP | cytosol | - | - | -
Stearoyl-lipoteichoic acid synthesis n=24 unlinked D-alanine substituted | 24 D-alanine + 24 ATP + Stearoyllipoteichoic acid (n=24), linked, unsubstituted => 24 AMP + 24 H2O + 24 Diphosphate + Stearoyllipoteichoic acid (n=24), linked, D-alanine substituted | cytosol | - | WUA_RS15520 | -
stearoyl-lipoteichoic acid synthesis (n=24), linked, N-acetylglucosamine substituted | Stearoyllipoteichoic acid (n=24), linked, unsubstituted + 24 UDP-N-acetyl-alpha-D-glucosamine(2-) <=> 24 H+ + Stearoyllipoteichoic acid (n=24), linked, N-acetyl-D-glucosamine + 24 UDP | cytosol | 2.7.8.- | WUA_RS13300 | -
Tetradecanoyl-CoA(myristoyl)-glycerol-3-phosphate O-acyltransferase | Glycerol 3-phosphate + Tetradecanoyl-CoA (n-C14:0CoA) <=> 1-tetradecanoyl-sn-glycerol 3-phosphate + CoA | cytosol | - | WUA_RS16935 and unknown gene | -
DTDP-4-Dehydrorhamnose 3, 5-Epimerase | dTDP-4-dehydro-6-deoxy-alpha-D-glucose(2-) => dTDP-4-dehydro-6-deoxy-L-mannose(2-) | cytosol | 5.1.3.13 | WUA_RS13275 | -
anteisoheptadecanoyl-lipoteichoic acid synthesis (n=24), linked, unsubstituted | 24 CDPglycerol + Diglucosyl-1,2 dianteisoheptadecanoylglycerol <=> Anteisoheptadecanoyllipoteichoic acid (n=24), linked, unsubstituted + 24 CMP + 24 H+ | cytosol | 2.7.8.12 | - | -
Anteisoheptadecanoyl-lipoteichoic acid synthesis n=24 linked glucose substituted | Anteisoheptadecanoyllipoteichoic acid (n=24), linked, unsubstituted + 24 UDPglucose <=> Anteisoheptadecanoyllipoteichoic acid (n=24), linked, glucose substituted + 24 H+ + 24 UDP | cytosol | - | - | -
Anteisoheptadecanoyl-lipoteichoic acid synthesis n=24 unlinked D-alanine substituted | Anteisoheptadecanoyllipoteichoic acid (n=24), linked, unsubstituted + 24 D-alanine + 24 ATP => Anteisoheptadecanoyllipoteichoic acid (n=24), linked, D-alanine substituted + 24 AMP + 24 H2O + 24 Diphosphate | cytosol | - | WUA_RS15520 | -
anteisoheptadecanoyl-lipoteichoic acid synthesis (n=24), linked, N-acetylglucosamine substituted | Anteisoheptadecanoyllipoteichoic acid (n=24), linked, unsubstituted + 24 UDP-N-acetyl-alpha-D-glucosamine(2-) <=> Anteisoheptadecanoyllipoteichoic acid (n=24), linked, N-acetyl-D-glucosamine + 24 H+ + 24 UDP | cytosol | 2.7.8.- | WUA_RS13300 | -
Myristoyl-lipoteichoic acid synthesis n=24 unlinked D-alanine substituted | 24 D-alanine + 24 ATP + Myristoyllipoteichoic acid (n=24), linked, unsubstituted => 24 AMP + 24 H2O + Myristoyllipoteichoic acid (n=24), linked, D-alanine substituted + 24 Diphosphate | cytosol | - | WUA_RS15520 | -
Palmitoyl-lipoteichoic acid synthesis n=24 unlinked D-alanine substituted | 24 D-alanine + 24 ATP + Palmitoyllipoteichoic acid (n=24), linked, unsubstituted => 24 AMP + 24 H2O + Palmitoyllipoteichoic acid (n=24), linked, D-alanine substituted + 24 Diphosphate | cytosol | - | WUA_RS15520 | -
Anteisopentadecanoyl-lipoteichoic acid synthesis n=24 unlinked D-alanine substituted | Anteisopentadecanoyllipoteichoic acid (n=24), linked, unsubstituted + 24 D-alanine + 24 ATP => Anteisopentadecanoyllipoteichoic acid (n=24), linked, D-alanine substituted + 24 AMP + 24 H2O + 24 Diphosphate | cytosol | - | WUA_RS15520 | -
Isotetradecanoyl-lipoteichoic acid synthesis n=24 unlinked D-alanine substituted | 24 D-alanine + 24 ATP + Isotetradecanoyllipoteichoic acid (n=24), linked, unsubstituted => 24 AMP + 24 H2O + Isotetradecanoyllipoteichoic acid (n=24), linked, D-alanine substituted + 24 Diphosphate | cytosol | - | WUA_RS15520 | -
Isopentadecanoyl-lipoteichoic acid synthesis n=24 unlinked D-alanine substituted | 24 D-alanine + 24 ATP + Isopentadecanoyllipoteichoic acid (n=24), linked, unsubstituted => 24 AMP + 24 H2O + Isopentadecanoyllipoteichoic acid (n=24), linked, D-alanine substituted + 24 Diphosphate | cytosol | - | WUA_RS15520 | -
Isohexadecanoyl-lipoteichoic acid synthesis n=24 unlinked D-alanine substituted | 24 D-alanine + 24 ATP + Isohexadecanoyllipoteichoic acid (n=24), linked, unsubstituted => 24 AMP + 24 H2O + Isohexadecanoyllipoteichoic acid (n=24), linked, D-alanine substituted + 24 Diphosphate | cytosol | - | WUA_RS15520 | -
myristoyl-lipoteichoic acid synthesis (n=24), linked, N-acetylglucosamine substituted | Myristoyllipoteichoic acid (n=24), linked, unsubstituted + 24 UDP-N-acetyl-alpha-D-glucosamine(2-) <=> 24 H+ + Myristoyllipoteichoic acid (n=24), linked, N-acetyl-D-glucosamine + 24 UDP | cytosol | 2.7.8.- | WUA_RS13300 | -
palmitoyl-lipoteichoic acid synthesis (n=24), linked, N-acetylglucosamine substituted | Palmitoyllipoteichoic acid (n=24), linked, unsubstituted + 24 UDP-N-acetyl-alpha-D-glucosamine(2-) <=> 24 H+ + Palmitoyllipoteichoic acid (n=24), linked, N-acetyl-D-glucosamine + 24 UDP | cytosol | 2.7.8.- | WUA_RS13300 | -
anteisopentadecanoyl-lipoteichoic acid synthesis (n=24), linked, N-acetylglucosamine substituted | Anteisopentadecanoyllipoteichoic acid (n=24), linked, unsubstituted + 24 UDP-N-acetyl-alpha-D-glucosamine(2-) <=> Anteisopentadecanoyllipoteichoic acid (n=24), linked, N-acetyl-D-glucosamine + 24 H+ + 24 UDP | cytosol | 2.7.8.- | WUA_RS13300 | -
isotetradecanoyl-lipoteichoic acid synthesis (n=24), linked, N-acetylglucosamine substituted | Isotetradecanoyllipoteichoic acid (n=24), linked, unsubstituted + 24 UDP-N-acetyl-alpha-D-glucosamine(2-) <=> 24 H+ + Isotetradecanoyllipoteichoic acid (n=24), linked, N-acetyl-D-glucosamine + 24 UDP | cytosol | 2.7.8.- | WUA_RS13300 | -
isopentadecanoyl-lipoteichoic acid synthesis (n=24), linked, N-acetylglucosamine substituted | Isopentadecanoyllipoteichoic acid (n=24), linked, unsubstituted + 24 UDP-N-acetyl-alpha-D-glucosamine(2-) <=> 24 H+ + Isopentadecanoyllipoteichoic acid (n=24), linked, N-acetyl-D-glucosamine + 24 UDP | cytosol | 2.7.8.- | WUA_RS13300 | -
isohexadecanoyl-lipoteichoic acid synthesis (n=24), linked, N-acetylglucosamine substituted | Isohexadecanoyllipoteichoic acid (n=24), linked, unsubstituted + 24 UDP-N-acetyl-alpha-D-glucosamine(2-) <=> 24 H+ + Isohexadecanoyllipoteichoic acid (n=24), linked, N-acetyl-D-glucosamine + 24 UDP | cytosol | 2.7.8.- | WUA_RS13300 | -
UDP-N-acetylenolpyruvoylglucosamine reductase | H+ + NADPH + UDP-N-acetyl-3-O-(1-carboxyvinyl)-D-glucosamine => NADP+ + UDP-N-acetylmuramate | cytosol | 1.1.1.158 | WUA_RS15460 | -
UDP-N-acetylmuramoyl-L-alanine synthetase | L-alanine + ATP + UDP-N-acetylmuramate => ADP + H+ + phosphate + UDP-N-acetylmuramoyl-L-alanine | cytosol | 6.3.2.8 | WUA_RS12205 | -
UDP-N-acetylmuramoyl-L-alanyl-D-glutamate synthetase | ATP + D-Glutamate + UDP-N-acetylmuramoyl-L-alanine => ADP + H+ + phosphate + UDP-N-acetylmuramoyl-L-alanyl-D-glutamate | cytosol | 6.3.2.9 | WUA_RS07830 | -
UDP-N-acetylmuramoyl-L-alanyl-D-glutamyl-meso-2,6-diaminopimelate synthetase | meso-2,6-Diaminoheptanedioate + ATP + UDP-N-acetylmuramoyl-L-alanyl-D-glutamate => ADP + H+ + phosphate + UDP-N-acetylmuramoyl-L-alanyl-D-gamma-glutamyl-meso-2,6-diaminopimelate | cytosol | 6.3.2.13 | - | -
UDP-N-acetylmuramoyl-L-alanyl-D-glutamyl-meso-2,6-diaminopimeloyl-D-alanyl-D-alanine synthetase | D-Alanyl-D-alanine + ATP + UDP-N-acetylmuramoyl-L-alanyl-D-gamma-glutamyl-meso-2,6-diaminopimelate => ADP + H+ + phosphate + UDP-N-acetylmuramoyl-L-alanyl-D-glutamyl-meso-2,6-diaminopimeloyl-D-alanyl-D-alanine | cytosol | 6.3.2.15 | - | -
Undecaprenyl diphosphate synthase | Farnesyl diphosphate + 8 Isopentenyl diphosphate => 8 Diphosphate + Undecaprenyl diphosphate | cytosol | 2.5.1.31 | WUA_RS14520 | -